Pathway: Glutathione metabolism - Methanosarcina mazei Go1
KEGG pathway mma00480
Organism: Methanosarcina mazei Go1 (Prokaryotes > Archaea > Methanobacteriota > Methanosarcina)
Derived from the reference map by orthology, which does not show that the pathway is active here.
Class: Metabolism > Metabolism of other amino acids

Reactions:
- 5-Oxoproline => L-Glutamate. ATP + 5-Oxoproline + 2 H2O <=> ADP + Orthophosphate + L-Glutamate (R00251, EC 3.5.2.9). Catalysed by 5-oxoprolinase (ATP-hydrolysing): MM_2912.
- NADPH + Glutathione disulfide => NADP+ + Glutathione. 2 Glutathione + NADP+ <=> Glutathione disulfide + NADPH + H+ (R00115, EC 1.8.1.7). Catalysed by glutathione reductase (NADPH): MM_0897.
- Cys-Gly => Glycine + L-Cysteine. Cys-Gly + H2O <=> L-Cysteine + Glycine (R00899, EC 3.4.11.2, 3.4.13.-). Catalysed by aminopeptidase N: MM_0279; dipeptidase D: MM_2749.
- R-S-Cysteinylglycine => S-Substituted L-cysteine + Glycine. R-S-Cysteinylglycine + H2O <=> S-Substituted L-cysteine + Glycine (R04951, EC 3.4.11.2, 3.4.13.-). Catalysed by aminopeptidase N: MM_0279; dipeptidase D: MM_2749.
- L-Ornithine => Putrescine. L-Ornithine <=> Putrescine + CO2 (R00670, EC 4.1.1.17). Catalysed by ornithine decarboxylase: MM_3185.

Other genes on the map:
- [EC:3.4.13.-]
